Citric Acid Cycle in Holdemania massiliensis AP2
Subsystem of EMBL GEMs Holdemania massiliensis AP2, a genome-scale metabolic model of Holdemania massiliensis AP2. It holds 7 reactions and 5 genes.
The model file names no subsystems; reactions are grouped by the subsystem or pathway that their identifiers have in BiGG, VMH, KEGG or MetaCyc, so a group may be only a fragment of its pathway.

- Acetyl-CoA + H2O + Oxaloacetate => Citrate + Coenzyme A + H+ in the cytosol. Citrate synthase (EC 2.3.3.3), encoded by WP_020223289.1.
- Citrate <=> Isocitrate in the cytosol. Aconitase (EC 4.2.1.3), encoded by WP_020223290.1.
- Cis-Aconitate + H2O <=> Isocitrate in the cytosol. Aconitase (half-reaction B, Isocitrate hydro-lyase) (EC 4.2.1.3), encoded by WP_020223290.1.
- Citrate <=> Cis-Aconitate + H2O in the cytosol. Aconitase (half-reaction A, Citrate hydro-lyase) (EC 4.2.1.3), encoded by WP_020223290.1.
- Fumarate + H2O <=> L-Malate in the cytosol. Fumarase (EC 4.2.1.2), encoded by ACGHUN_RS15110 [WP_020225741_1] and WP_020225742.1.
- Flavin adenine dinucleotide reduced + Fumarate => Flavin adenine dinucleotide oxidized + Succinate in the cytosol. Succinate dehydrogenase (EC 1.3.5.1), encoded by WP_040451820.1.
- ATP + Coenzyme A + Succinate <=> ADP + Phosphate + Succinyl-CoA in the cytosol. Succinyl-CoA synthetase (ADP-forming) (EC 6.2.1.5), no gene assigned.